657316.3 (emmamglass/PATHGENN): Valine, leucine and isoleucine biosynthesis
Organism: Megamonas hypermegale ART12/1
16 reactions and 8 genes.
The model file names no subsystems; reactions are grouped by the subsystem or pathway that their identifiers have in BiGG, VMH, KEGG or MetaCyc, so a group may be only a fragment of its pathway.
Identifiers like mfun:GXM21_11460 are KEGG genes, often of other species, which seem to stand in for this genome's matching genes.

reaction | equation | compartment | EC | gene rule | PMID
rxn37956_c: (2R,3S)-3-isopropylmalate:NAD+ oxidoreductase | 3-Isopropylmalate + NAD <-> 2-isopropyl-3-oxosuccinate + NADH + H+ | cytosol | 1.1.1.85 | mfun:GXM21_11460 | -
rxn32196_c: (R)-2-Methylmalate Hydro-Lyase | D-Citramalate <-> H2O + Citraconate | cytosol | 4.2.1.35 | mhg:MHY_03060 or mhg:MHY_03070 | -
rxn33387_c: 2-methylmaleate hydratase | Citraconate + H2O <-> D-erythro-3-Methylmalate | cytosol | - | mhg:MHY_03060 or mhg:MHY_03070 | -
rxn32091_c: (2R,3S)-3-methylmalate:NAD+ oxidoreductase | D-erythro-3-Methylmalate + NAD -> 2-Oxobutyrate + NADH + CO2 | cytosol | 1.1.1.85 | mfun:GXM21_11460 | -
rxn27667_c: Acetolactate Synthase | Pyruvate + H+ + 2-Oxobutyrate <-> CO2 + 2-Aceto-2-hydroxybutanoate | cytosol | 2.2.1.6 | mhg:MHY_23720 or mhg:MHY_23730 | -
rxn32798_c: (S)-2-Aceto-2-hydroxybutanoate:NADP+ oxidoreductase (isomerizing) | 2-Aceto-2-hydroxybutanoate <-> (R)-3-Hydroxy-3-methyl-2-oxopentanoate | cytosol | 1.1.1.86, 5.4.99.3 | mhg:MHY_23740 | -
rxn31982_c: (R)-2,3-Dihydroxy-3-methylpentanoate:NADP+ oxidoreductase | 2,3-Dihydroxy-3-methylvalerate + NADP <-> NADPH + H+ + (R)-3-Hydroxy-3-methyl-2-oxopentanoate | cytosol | 1.1.1.86 | mhg:MHY_23740 | -
rxn33015_c: Isopropylmalate Isomerase | 3-Isopropylmalate <-> H2O + 2-Isopropylmaleate | cytosol | 4.2.1.33 | mhg:MHY_03060 or mhg:MHY_03070 | -
rxn27543_c: Isopropylmalate Isomerase | 2-Isopropylmalate <-> 2-Isopropylmaleate + H2O | cytosol | 4.2.1.33 | mhg:MHY_03060 or mhg:MHY_03070 | -
rxn30334_c: (S)-2-acetolactate pyruvate-lyase (carboxylating) | 2 Pyruvate + H+ -> CO2 + (2S)-2-hydroxy-2-methyl-3-oxobutanoate | cytosol | 2.2.1.6, 4.1.3.18 | mhg:MHY_23720 or mhg:MHY_23730 | -
rxn35351_c: (R)-2,3-Dihydroxy-3-methylbutanoate:NADP+ oxidoreductase (isomerizing) | NADPH + H+ + (2S)-2-hydroxy-2-methyl-3-oxobutanoate <-> (2R)-2,3-dihydroxy-3-methylbutanoate + NADP | cytosol | 1.1.1.86 | mhg:MHY_23740 | -
rxn35527_c: (R)-2,3-Dihydroxy-3-methylbutanoate hydro-lyase | (2R)-2,3-dihydroxy-3-methylbutanoate -> 3-Methyl-2-oxobutanoate + H2O | cytosol | 4.2.1.9 | mhg:MHY_03040 | -
rxn30151_c: 2-Isopropylmalate Synthase | H2O + Acetyl-CoA + 3-Methyl-2-oxobutanoate -> CoA + H+ + 2-Isopropylmalate | cytosol | 2.3.3.13, 4.1.3.12 | mhg:MHY_03050 | -
rxn32500_c: (S)-2-Acetolactate methylmutase | (2S)-2-hydroxy-2-methyl-3-oxobutanoate <-> 2-Oxo-3-hydroxyisovalerate | cytosol | 1.1.1.86, 5.4.99.3 | mhg:MHY_23740 | -
rxn31783_c: (R)-2,3-Dihydroxy-3-methylbutanoate:NADP+ oxidoreductase | NADP + 2,3-Dihydroxy-isovalerate <-> NADPH + H+ + 2-Oxo-3-hydroxyisovalerate | cytosol | 1.1.1.86 | mhg:MHY_23740 | -
rxn27818_c: Dihydroxy-Acid Dehydratase | 2,3-Dihydroxy-3-methylvalerate -> 3MOP + H2O | cytosol | 4.2.1.9 | mhg:MHY_03040 | -